I46 (AGStecher/OMM12-Resource): plasmalogen biosynthesis I (aerobic)
Organism: [Clostridium] innocuum
6 reactions and 1 gene.

1. CTP:choline-phosphate cytidylyltransferase, EC 2.7.7.15
   CTP + Phosphocholine ⇌ PPi + CDPcholine  (cytosol)

2. CDP-choline:1,2-diacyl-sn-glycerol cholinephosphotransferase, EC 2.7.8.2, 2.7.8.16
   CDPcholine + 1,2-Diacyl-sn-glycerol → H+ + CMP + Lecithin  (cytosol)
   Genes: QQR24701_1

3. CDP-choline:1-alkyl-2-acetylglycerol cholinephosphotransferase, EC 2.7.8.2, 2.7.8.16
   CDPcholine + 1-Alkyl-2-acetyl-sn-glycerol ⇌ H+ + CMP + 2-Acetyl-1-alkyl-sn-glycero-3-phosphocholine  (cytosol)
   Genes: QQR24701_1

4. rxn07266, EC 2.7.8.2, 2.7.8.16
   CDPcholine + 1-Alkyl-2-acylglycerol ⇌ H+ + CMP + 1-Radyl-2-acyl-sn-glycero-3-phosphocholine  (cytosol)
   Genes: QQR24701_1

5. CTP:choline-phosphate cytidylyltransferase, EC 2.7.7.15
   CTP + 2-Trimethylaminoethylphosphonate ⇌ PPi + CMP-2-trimethylaminoethylphosphonate  (cytosol)

6. CMP-N-trimethyl-2-aminoethylphosphonate:1,2-diacylglycerol cholinephosphotransferase, EC 2.7.8.2, 2.7.8.16
   CMP-2-trimethylaminoethylphosphonate + 1,2-Diacyl-sn-glycerol ⇌ H+ + CMP + Diacylglyceryl-2-trimethylaminoethylphosphonate  (cytosol)
   Genes: QQR24701_1